89153.9 (emmamglass/ProbioticsAndWomensHealth): Phenylalanine, tyrosine and tryptophan biosynthesis
Organism: [Clostridium] hylemonae
19 reactions and 22 genes.
The model file names no subsystems; reactions are grouped by the subsystem or pathway that their identifiers have in BiGG, VMH, KEGG or MetaCyc, so a group may be only a fragment of its pathway.
Identifiers like csci:HDCHBGLK_03549 are KEGG genes, often of other species, which seem to stand in for this genome's matching genes.

1. ATP:shikimate 3-phosphotransferase, EC 2.7.1.71
   Shikimate + ATP ⇌ 3-phosphoshikimate + ADP + H+  (cytosol)
   Genes: csci:HDCHBGLK_03549 or csci:HDCHBGLK_00903

2. 3-Phosphoshikimate 1-Carboxyvinyltransferase, EC 2.5.1.19
   Phosphoenolpyruvate + 3-phosphoshikimate → Phosphate + 5-O--1-Carboxyvinyl-3-phosphoshikimate  (cytosol)
   Genes: csci:HDCHBGLK_00078

3. Chorismate Synthase, EC 4.2.3.5
   5-O--1-Carboxyvinyl-3-phosphoshikimate → Chorismate + Phosphate  (cytosol)
   Genes: csci:HDCHBGLK_02817

4. Chorismate Mutase, EC 5.4.99.5
   Chorismate → Prephenate  (cytosol)
   Genes: lpil:LIP_3634 or csci:HDCHBGLK_02874 or jar:G7057_06415

5. Prephenate Dehydratase, EC 4.2.1.51, 4.2.1.91
   Prephenate + H+ → H2O + CO2 + Phenylpyruvate  (cytosol)
   Genes: vcc:FAZ90_06410 or pap:PSPA7_1651 or bbay:A4V04_08065 or lpil:LIP_3634 or csci:HDCHBGLK_02874

6. L-arogenate:2-oxoglutarate aminotransferase, EC 2.6.1.57, 2.6.1.78
   Oxaloacetate + Pretyrosine ⇌ L-Aspartate + Prephenate  (cytosol)
   Genes: mdv:C5Q96_00430

7. Prephenate Dehydrogenase, EC 1.3.1.12
   NAD + Prephenate → NADH + CO2 + p-hydroxyphenylpyruvate  (cytosol)
   Genes: csci:HDCHBGLK_00077

8. Dahpsyn-Rxn.N, EC 2.5.1.54, 4.1.2.15
   D-Erythrose4-phosphate + H2O + Phosphoenolpyruvate → Phosphate + DAHP  (cytosol)
   Genes: rgn:RGna_02135 or csci:HDCHBGLK_00928

9. 3-Dehydroquinate-Synthase-Rxn.D, EC 4.2.3.4
   DAHP → Phosphate + 5-Dehydroquinate  (cytosol)
   Genes: csci:HDCHBGLK_00929

10. 3-DEHYDROQUINATE-DEHYDRATASE-RXN, EC 4.2.1.10
   5-Dehydroquinate ⇌ H2O + 3-Dehydroshikimate  (cytosol)
   Genes: acac:EYQ97_09800

11. Shikimate 5-Dehydrogenase, EC 1.1.1.25, 1.1.1.282
   NADP + Shikimate ⇌ 3-Dehydroshikimate + NADPH + H+  (cytosol)
   Genes: ptp:RCA23_c30470 or csci:HDCHBGLK_02860 or bmh:BMWSH_3189

12. shikimate:NAD+ 3-oxidoreductase, EC 1.1.1.-, 1.1.1.282
   NAD + Shikimate ⇌ NADH + H+ + 3-Dehydroshikimate  (cytosol)
   Genes: csci:HDCHBGLK_02860

13. L-quinate:NADP+ 3-oxidoreductase, EC 1.1.1.282
   Quinate + NADP ⇌ NADPH + H+ + 5-Dehydroquinate  (cytosol)
   Genes: csci:HDCHBGLK_02860

14. L-Quinate:Nad+ 3-Oxidoreductase, EC 1.1.1.24, 1.1.1.282
   Quinate + NAD ⇌ 5-Dehydroquinate + NADH + H+  (cytosol)
   Genes: csci:HDCHBGLK_02860

15. L-Arogenate hydro-lyase (decarboxylating), EC 4.2.1.51, 4.2.1.91
   Pretyrosine + H+ → H2O + CO2 + L-Phenylalanine  (cytosol)
   Genes: vcc:FAZ90_06410 or pap:PSPA7_1651 or bbay:A4V04_08065 or lpil:LIP_3634 or csci:HDCHBGLK_02874

16. 2-amino-3,7-dideoxy-D-threo-hept-6-ulosonate synthase, EC 2.2.1.-, 2.2.1.10, 4.1.2.-
   6-deoxy-5-ketofructose 1-phosphate + L-Aspartate4-semialdehyde ⇌ Hydroxypyruvaldehyde phosphate + 2-Amino-3,7-dideoxy-D-threo-hept-6-ulosonic acid  (cytosol)
   Genes: dov:DSCO28_33870

17. (1S,2R)-1-C-(Indol-3-Yl)Glycerol 3-Phosphate D-Glyceraldehyde-3-Phosphate-Lyase, EC 4.1.2.8, 4.2.1.20
   Indoleglycerol phosphate ⇌ indol + Glyceraldehyde3-phosphate  (cytosol)
   Genes: rix:RO1_08030

18. L-Serine hydro-lyase (adding indoleglycerol-phosphate), EC 4.2.1.122, 4.2.1.20
   L-Serine + indol → L-Tryptophan + H2O  (cytosol)
   Genes: rix:RO1_08030

19. ANPRT, EC 2.4.2.18
   Anthranilate + PRPP → N-5-phosphoribosyl-anthranilate + PPi + H+  (cytosol)
   Genes: daa:AKL17_1428

Genes: csci:HDCHBGLK_00929, csci:HDCHBGLK_03549, csci:HDCHBGLK_00903, rgn:RGna_02135, csci:HDCHBGLK_00928, csci:HDCHBGLK_02817, vcc:FAZ90_06410, pap:PSPA7_1651, bbay:A4V04_08065, lpil:LIP_3634, csci:HDCHBGLK_02874, dov:DSCO28_33870, ptp:RCA23_c30470, csci:HDCHBGLK_02860, bmh:BMWSH_3189, mdv:C5Q96_00430, csci:HDCHBGLK_00077, rix:RO1_08030, daa:AKL17_1428, acac:EYQ97_09800, csci:HDCHBGLK_00078, jar:G7057_06415